Ubiquinone and other terpenoid-quinone biosynthesis in Streptococcus mutans 11A1
Subsystem of AGORA2 Streptococcus mutans 11A1, a genome-scale metabolic model of Streptococcus mutans 11A1, version 2.01. It holds 16 reactions and 2 genes.

- chorismate => 4-hydroxybenzoate + Pyruvate in the cytosol. Chorismate pyruvate lyase (EC 4.1.3.40), no gene assigned.
- 4-hydroxybenzoate + all-trans-Octaprenyl diphosphate => 3-Octaprenyl-4-hydroxybenzoate + Diphosphate in the cytosol. Hydroxybenzoate octaprenyltransferase (EC 2.5.1.39), no gene assigned.
- 3-Octaprenyl-4-hydroxybenzoate + proton => 2-Octaprenylphenol + Carbon dioxide in the cytosol. Octaprenyl-hydroxybenzoate decarboxylase (EC 4.1.1.-), no gene assigned.
- 2-Octaprenylphenol + 2 ATP + 3 Water + Nicotinamide adenine dinucleotide => 2-Octaprenyl-6-hydroxyphenol + 2 ADP + 3 proton + Nicotinamide adenine dinucleotide - reduced + 2 hydrogenphosphate in the cytosol. 2-Octaprenylphenol hydroxylase (anaerobic), no gene assigned.
- 2-Octaprenyl-6-hydroxyphenol + S-Adenosyl-L-methionine => 2-Octaprenyl-6-methoxyphenol + S-Adenosyl-L-homocysteine + proton in the cytosol. 2-octaprenyl-6-hydroxyphenol methylase (EC 2.1.1.222, 2.1.1.64), no gene assigned.
- 2-Octaprenyl-6-methoxyphenol + 2 ATP + 3 Water + Nicotinamide adenine dinucleotide => 2-Octaprenyl-6-methoxy-1,4-benzoquinol + 2 ADP + 3 proton + Nicotinamide adenine dinucleotide - reduced + 2 hydrogenphosphate in the cytosol. 2-octaprenyl-6-methoxyphenol hydroxylase (anaerobic) (EC 1.14.13.-), no gene assigned.
- 2-Octaprenyl-6-methoxy-1,4-benzoquinol + S-Adenosyl-L-methionine => 2-Octaprenyl-3-methyl-6-methoxy- 1,4-benzoquinol + S-Adenosyl-L-homocysteine + proton in the cytosol. 2-Octaprenyl-6-methoxy-benzoquinol methylase (EC 2.1.1.201), no gene assigned.
- 2-Octaprenyl-3-methyl-6-methoxy- 1,4-benzoquinol + 2 ATP + 3 Water + Nicotinamide adenine dinucleotide => 2-Octaprenyl-3-methyl-5-hydroxy-6-methoxy-1,4-benzoquinol + 2 ADP + 3 proton + Nicotinamide adenine dinucleotide - reduced + 2 hydrogenphosphate in the cytosol. 2-Octaprenyl-3-methyl-6-methoxy-1,4-benzoquinol hydroxylase (anaerobic) (EC 1.14.13.-), no gene assigned.
- 2-Octaprenyl-3-methyl-5-hydroxy-6-methoxy-1,4-benzoquinol + S-Adenosyl-L-methionine => S-Adenosyl-L-homocysteine + proton + Ubiquinol-8 in the cytosol. 3-Dimethylubiquinonol 3-methyltransferase (EC 2.1.1.64), no gene assigned.
- 2-Demethylmenaquinone 8 + S-Adenosyl-L-methionine <=> S-Adenosyl-L-homocysteine + proton + Menaquinone 8 in the cytosol. S-adenosylmethione:2-demthylmenaquinone methyltransferase (menaquinone 8), encoded by 857155.3.1566.peg or 857155.3.1568.peg.
- 2-Oxoglutarate + proton + Isochorismate <=> 2-Succinyl-6-hydroxy-2,4-cyclohexadiene-1-carboxylate + Carbon dioxide + Pyruvate in the cytosol. 2 succinyl 6 hydroxy 2 4 cyclohexadiene 1 carboxylate synthase (EC 4.2.99.20, 2.2.1.9), no gene assigned.
- 2-Succinyl-6-hydroxy-2,4-cyclohexadiene-1-carboxylate => Water + o-Succinylbenzoate in the cytosol. O-succinylbenzoate-CoA synthase (EC 4.2.1.-), no gene assigned.
- ATP + Coenzyme A + o-Succinylbenzoate => AMP + Diphosphate + O-Succinylbenzoyl-CoA in the cytosol. o-succinylbenzoate-CoA ligase (EC 6.2.1.26), no gene assigned.
- O-Succinylbenzoyl-CoA => Coenzyme A + 1,4-Dihydroxy-2-naphthoate in the cytosol. naphthoate synthase (EC 4.1.3.36), no gene assigned.
- 1,4-Dihydroxy-2-naphthoate + all-trans-Octaprenyl diphosphate => 2-Demethylmenaquinone 8 + Carbon dioxide + proton + Diphosphate in the cytosol. 1,4-dihydroxy-2-naphthoate octaprenyltransferase, no gene assigned.
- chorismate <=> Isochorismate in the cytosol. isochorismate synthase (EC 5.4.99.6), no gene assigned.

Genes: 857155.3.1566.peg, 857155.3.1568.peg